No description (dengxiao01/model_contorl): Histidine metabolism
Organism: Nitratidesulfovibrio vulgaris str. Hildenborough
7 reactions and 8 genes.
The model file names no subsystems; reactions are grouped by the subsystem or pathway that their identifiers have in BiGG, VMH, KEGG or MetaCyc, so a group may be only a fragment of its pathway.

1. mnxr100587, EC 1.1.1.23
   2 NADH + L-histidine + 3 H(+) ⇌ L-histidinol + 2 NAD(+) + H2O  (generic compartment 1)
   Genes: hisD;DVU_0796
   Rhea 20641, 20642; KEGG R01158; MetaNetX MNXR100587

2. mnxr100813, EC 4.2.1.19
   D-erythro-1-(imidazol-4-yl)glycerol 3-phosphate ⇌ 3-(imidazol-4-yl)-2-oxopropyl phosphate + H2O  (generic compartment 1)
   Genes: hisB;DVU_1040
   Rhea 11040, 11041; KEGG R03457; MetaNetX MNXR100813

3. mnxr95852, EC 2.6.1.9
   3-(imidazol-4-yl)-2-oxopropyl phosphate + L-glutamate ⇌ L-histidinol phosphate + 2-oxoglutarate  (generic compartment 1)
   Genes: hisC;DVU_1029
   Rhea 23744, 23745; KEGG R03243; MetaNetX MNXR95852

4. mnxr103169, EC 5.3.1.16
   1-(5-phospho-beta-D-ribosyl)-5-[(5-phospho-beta-D-ribosylamino)methylideneamino]imidazole-4-carboxamide ⇌ 5-[(5-phospho-1-deoxy-D-ribulos-1-ylimino)methylamino]-1-(5-phospho-beta-D-ribosyl)imidazole-4-carboxamide  (generic compartment 1)
   Genes: hisA;DVU_1038
   Rhea 15469, 15470; KEGG R04640; MetaNetX MNXR103169

5. mnxr188249, EC 2.4.2.-, 4.1.3.-, 4.3.2.10
   5-amino-1-(5-phospho-beta-D-ribosyl)imidazole-4-carboxamide + D-erythro-1-(imidazol-4-yl)glycerol 3-phosphate + H(+) + L-glutamate ⇌ 5-[(5-phospho-1-deoxy-D-ribulos-1-ylimino)methylamino]-1-(5-phospho-beta-D-ribosyl)imidazole-4-carboxamide + L-glutamine  (generic compartment 1)
   Genes: hisH;DVU_0285 or hisF;DVU_0286
   Rhea 24793, 24794; KEGG R04558; MetaNetX MNXR188249

6. mnxr146119, EC 3.5.4.19
   1-(5-phospho-beta-D-ribosyl)-5-[(5-phospho-beta-D-ribosylamino)methylideneamino]imidazole-4-carboxamide ⇌ 1-(5-phospho-beta-D-ribosyl)-5'-AMP + H2O  (generic compartment 1)
   Genes: hisI;DVU_0113
   Rhea 20049, 20050; KEGG R04037; MetaNetX MNXR146119

7. mnxr153057, EC 2.4.2.17
   5-phospho-alpha-D-ribose 1-diphosphate + ATP ⇌ diphosphate + 1-(5-phospho-beta-D-ribosyl)-ATP  (generic compartment 1)
   Genes: hisG;DVU_0114
   Rhea 18473, 18474; KEGG R01071; MetaNetX MNXR153057

Genes: hisD;DVU_0796, hisB;DVU_1040, hisA;DVU_1038, hisI;DVU_0113, hisG;DVU_0114, hisH;DVU_0285, hisF;DVU_0286, hisC;DVU_1029